One subsystem of Aedes_orthofinder_Recon3D (natJimenez/eukaryo_methods), a genome-scale metabolic model of Homo sapiens: 55 reactions and 13 genes.
The model file names no subsystems; reactions are grouped by the subsystem or pathway that their identifiers have in BiGG, VMH, KEGG or MetaCyc, so a group may be only a fragment of its pathway.

1. Gamma-glutamyl hydrolase (10FTHF7GLU), lysosomal
   10-formyltetrahydrofolate-[Glu](7) + H2O => 10-formyltetrahydrofolate-[Glu](6) + L-Glutamate  (lysosome)
   Genes: 5573776

2. Gamma-glutamyl hydrolase (10FTHF6GLU), lysosomal
   10-formyltetrahydrofolate-[Glu](6) + H2O => 10-formyltetrahydrofolate-[Glu](5) + L-Glutamate  (lysosome)
   Genes: 5573776

3. Gamma-glutamyl hydrolase (10FTHF5GLU), lysosomal
   10-formyltetrahydrofolate-[Glu](5) + 4 H2O => 10-Formyltetrahydrofolate + 4 L-Glutamate  (lysosome)
   Genes: 5573776

4. Gamma-glutamyl hydrolase (7THF), extracellular
   Heptaglutamyl folate (THF) + H2O => Hexaglutamyl folate (THF) + L-Glutamate  (extracellular space)
   Genes: 5573776

5. Gamma-glutamyl hydrolase (6THF), extracellular
   Hexaglutamyl folate (THF) + H2O => Pentaglutamyl folate (THF) + L-Glutamate  (extracellular space)
   Genes: 5573776

6. Gamma-glutamyl hydrolase (5THF), extracellular
   Pentaglutamyl folate (THF) + 4 H2O => 4 L-Glutamate + 5,6,7,8-Tetrahydrofolate  (extracellular space)
   Genes: 5573776

7. Dihydrofolate:NADP+ oxidoreductase One carbon pool by folate / Folate biosynthesis EC:1.5.1.3
   Folate + Nicotinamide adenine dinucleotide phosphate - reduced => 7,8-Dihydrofolate + Nicotinamide adenine dinucleotide phosphate  (mitochondria)
   Genes: 5569117

8. Folylpolyglutamate Synthetase (Dhf), Mitochondrial
   ATP + 7,8-Dihydrofolate + 4 L-Glutamate => Pentaglutamyl folate (DHF) + ADP + 3 H2O + H+ + Phosphate  (mitochondria)
   Genes: 5576932

9. Folylpolyglutamate  synthetase (DHF), mitochondrial
   Pentaglutamyl folate (DHF) + ATP + L-Glutamate => Haxglutamyl folate (DHF) + ADP + H+ + Phosphate  (mitochondria)
   Genes: 5576932

10. Folylpolyglutamate synthetase (DHF), mitochondrial
   Haxglutamyl folate (DHF) + ATP + L-Glutamate => Heptaglutamyl folate (DHF) + ADP + H+ + Phosphate  (mitochondria)
   Genes: 5576932

11. Dihydrofolate reductase  mitochondrial, EC 1.5.1.3
   7,8-Dihydrofolate + H+ + Nicotinamide adenine dinucleotide phosphate - reduced => Nicotinamide adenine dinucleotide phosphate + 5,6,7,8-Tetrahydrofolate  (mitochondria)
   Genes: 5569117

12. Folylpolyglutamate Synthetase, Mitochondrial
   ATP + 4 L-Glutamate + 5,6,7,8-Tetrahydrofolate => Pentaglutamyl folate (THF) + ADP + 3 H2O + H+ + Phosphate  (mitochondria)
   Genes: 5576932

13. Folylpolyglutamate synthetase, mitochondrial
   Pentaglutamyl folate (THF) + ATP + L-Glutamate => Hexaglutamyl folate (THF) + ADP + H+ + Phosphate  (mitochondria)
   Genes: 5576932

14. Folylpolyglutamate synthetase, mitochondrial
   Hexaglutamyl folate (THF) + ATP + L-Glutamate => Heptaglutamyl folate (THF) + ADP + H+ + Phosphate  (mitochondria)
   Genes: 5576932

15. Formate tetrahydrofolate ligase  mitochondrial irreversible, EC 6.3.4.3
   ATP + Formate + 5,6,7,8-Tetrahydrofolate => 10-Formyltetrahydrofolate + ADP + Phosphate  (mitochondria)
   Genes: 5567414

16. Folylpolyglutamate Synthetase (10Fthf), Mitochondrial
   10-Formyltetrahydrofolate + ATP + 4 L-Glutamate => 10-formyltetrahydrofolate-[Glu](5) + ADP + 3 H2O + H+ + Phosphate  (mitochondria)
   Genes: 5576932

17. Folylpolyglutamate synthetase (10fthf), mitochondrial
   10-formyltetrahydrofolate-[Glu](5) + ATP + L-Glutamate => 10-formyltetrahydrofolate-[Glu](6) + ADP + H+ + Phosphate  (mitochondria)
   Genes: 5576932

18. Folylpolyglutamate synthetase (10fthf), mitochondrial
   10-formyltetrahydrofolate-[Glu](6) + ATP + L-Glutamate => 10-formyltetrahydrofolate-[Glu](7) + ADP + H+ + Phosphate  (mitochondria)
   Genes: 5576932

19. 5 formethyltetrahydrofolate cyclo ligase, EC 6.3.3.2
   5-Formyltetrahydrofolate + ATP => ADP + 5,10-Methenyltetrahydrofolate + Phosphate  (cytosol)
   Genes: 5573715

20. Methenyltetrahydrofolate cyclohydrolase, EC 3.5.4.9, 1.5.1.15
   H2O + 5,10-Methenyltetrahydrofolate <=> 10-Formyltetrahydrofolate + H+  (cytosol)
   Genes: (5567414) or (5565520)

21. 10-formyltetrahydrofolate:NADP+ oxidoreductase, EC 1.5.1.6
   10-Formyltetrahydrofolate + H2O + Nicotinamide adenine dinucleotide phosphate => CO2 + H+ + Nicotinamide adenine dinucleotide phosphate - reduced + 5,6,7,8-Tetrahydrofolate  (cytosol)
   Genes: 110673980

22. Folylpolyglutamyl Synthetase
   6 ATP + 6 L-Glutamate + 5,6,7,8-Tetrahydrofolate => Heptaglutamyl folate (THF) + 6 ADP + 6 H+ + 6 Phosphate  (cytosol)
   Genes: 5576932

23. Gamma-Glutamyl Hydrolase
   Heptaglutamyl folate (THF) + 6 H2O => 6 L-Glutamate + 5,6,7,8-Tetrahydrofolate  (cytosol)
   Genes: 5573776

24. Folylpolyglutamate synthetase
   Pentaglutamyl folate (THF) + ATP + L-Glutamate => Hexaglutamyl folate (THF) + ADP + H+ + Phosphate  (cytosol)
   Genes: 5576932

25. Folylpolyglutamate synthetase
   Hexaglutamyl folate (THF) + ATP + L-Glutamate => Heptaglutamyl folate (THF) + ADP + H+ + Phosphate  (cytosol)
   Genes: 5576932

26. Folylpolyglutamate Synthetase (Dhf)
   ATP + 7,8-Dihydrofolate + 4 L-Glutamate => Pentaglutamyl folate (DHF) + ADP + 3 H2O + H+ + Phosphate  (cytosol)
   Genes: 5576932

27. Folylpolyglutamate  synthetase (DHF)
   Pentaglutamyl folate (DHF) + ATP + L-Glutamate => Haxglutamyl folate (DHF) + ADP + H+ + Phosphate  (cytosol)
   Genes: 5576932

28. Folylpolyglutamate synthetase (DHF)
   Haxglutamyl folate (DHF) + ATP + L-Glutamate => Heptaglutamyl folate (DHF) + ADP + H+ + Phosphate  (cytosol)
   Genes: 5576932

29. Folylpolyglutamate synthetase (10fthf)
   10-formyltetrahydrofolate-[Glu](6) + ATP + L-Glutamate => 10-formyltetrahydrofolate-[Glu](7) + ADP + H+ + Phosphate  (cytosol)
   Genes: 5576932

30. Folylpolyglutamate Synthetase (10Fthf)
   10-Formyltetrahydrofolate + ATP + 4 L-Glutamate => 10-formyltetrahydrofolate-[Glu](5) + ADP + 3 H2O + H+ + Phosphate  (cytosol)
   Genes: 5576932

31. Folylpolyglutamate synthetase (10fthf)
   10-formyltetrahydrofolate-[Glu](5) + ATP + L-Glutamate => 10-formyltetrahydrofolate-[Glu](6) + ADP + H+ + Phosphate  (cytosol)
   Genes: 5576932

32. Folylpolyglutamate Synthetase
   ATP + 4 L-Glutamate + 5,6,7,8-Tetrahydrofolate => Pentaglutamyl folate (THF) + ADP + 3 H2O + H+ + Phosphate  (cytosol)
   Genes: 5576932

33. Formate-tetrahydrofolate ligase, EC 6.3.4.3
   ATP + Formate + 5,6,7,8-Tetrahydrofolate => 10-Formyltetrahydrofolate + ADP + Phosphate  (cytosol)
   Genes: 5567414

34. Methylenetetrahydrofolate dehydrogenase (NADP), EC 1.5.1.5
   5,10-Methylenetetrahydrofolate + Nicotinamide adenine dinucleotide phosphate <=> 5,10-Methenyltetrahydrofolate + Nicotinamide adenine dinucleotide phosphate - reduced  (cytosol)
   Genes: (5567414) or (5569213)

35. Methylenetetrahydrofolate dehydrogenase  NAD, EC 1.5.1.15
   5,10-Methylenetetrahydrofolate + Nicotinamide adenine dinucleotide <=> 5,10-Methenyltetrahydrofolate + Nicotinamide adenine dinucleotide - reduced  (cytosol)
   Genes: 5565520

36. Glycolaldehyde dehydrogenase, EC 1.2.1.21
   Glycolaldehyde + H2O + Nicotinamide adenine dinucleotide => Glycolate + 2 H+ + Nicotinamide adenine dinucleotide - reduced  (cytosol)
   Genes: (5575933 and 5575931) or (5575933 and 5575931) or (5575285 and 110678056)

37. 5,10-methylenetetrahydrofolate reductase (NADH), EC 1.5.1.20
   2 H+ + 5,10-Methylenetetrahydrofolate + Nicotinamide adenine dinucleotide - reduced <=> 5-Methyltetrahydrofolate + Nicotinamide adenine dinucleotide  (cytosol)
   Genes: 5569213

38. 5 10 methylenetetrahydrofolatereductase  NADPH, EC 1.5.1.20
   2 H+ + 5,10-Methylenetetrahydrofolate + Nicotinamide adenine dinucleotide phosphate - reduced => 5-Methyltetrahydrofolate + Nicotinamide adenine dinucleotide phosphate  (cytosol)
   Genes: 5569213

39. Gamma-glutamyl hydrolase (10FTHF7GLU), extracellular
   10-formyltetrahydrofolate-[Glu](7) + H2O => 10-formyltetrahydrofolate-[Glu](6) + L-Glutamate  (extracellular space)
   Genes: 5573776

40. Gamma-glutamyl hydrolase (10FTHF6GLU), extracellular
   10-formyltetrahydrofolate-[Glu](6) + H2O => 10-formyltetrahydrofolate-[Glu](5) + L-Glutamate  (extracellular space)
   Genes: 5573776

41. Gamma-glutamyl hydrolase (10FTHF5GLU), extracellular
   10-formyltetrahydrofolate-[Glu](5) + 4 H2O => 10-Formyltetrahydrofolate + 4 L-Glutamate  (extracellular space)
   Genes: 5573776

42. Gamma-glutamyl hydrolase (7DHF), extracellular
   Heptaglutamyl folate (DHF) + H2O => Haxglutamyl folate (DHF) + L-Glutamate  (extracellular space)
   Genes: 5573776

43. Gamma-glutamyl hydrolase (6DHF), extracellular
   Haxglutamyl folate (DHF) + H2O => Pentaglutamyl folate (DHF) + L-Glutamate  (extracellular space)
   Genes: 5573776

44. Gamma-glutamyl hydrolase (5DHF), extracellular
   Pentaglutamyl folate (DHF) + 4 H2O => 7,8-Dihydrofolate + 4 L-Glutamate  (extracellular space)
   Genes: 5573776

45. Gamma-glutamyl hydrolase (7DHF), lysosomal
   Heptaglutamyl folate (DHF) + H2O => Haxglutamyl folate (DHF) + L-Glutamate  (lysosome)
   Genes: 5573776

46. Gamma-glutamyl hydrolase (6DHF), lysosomal
   Haxglutamyl folate (DHF) + H2O => Pentaglutamyl folate (DHF) + L-Glutamate  (lysosome)
   Genes: 5573776

47. Gamma-glutamyl hydrolase (5DHF), lysosomal
   Pentaglutamyl folate (DHF) + 4 H2O => 7,8-Dihydrofolate + 4 L-Glutamate  (lysosome)
   Genes: 5573776

48. Gamma-glutamyl hydrolase (7THF), lysosomal
   Heptaglutamyl folate (THF) + H2O => Hexaglutamyl folate (THF) + L-Glutamate  (lysosome)
   Genes: 5573776

49. Gamma-glutamyl hydrolase (6THF), lysosomal
   Hexaglutamyl folate (THF) + H2O => Pentaglutamyl folate (THF) + L-Glutamate  (lysosome)
   Genes: 5573776

50. Gamma-glutamyl hydrolase (5THF), lysosomal
   Pentaglutamyl folate (THF) + 4 H2O => 4 L-Glutamate + 5,6,7,8-Tetrahydrofolate  (lysosome)
   Genes: 5573776

51. Methylenetetrahydrofolate dehydrogenase  NADP   mitochondrial, EC 1.5.1.5
   5,10-Methylenetetrahydrofolate + Nicotinamide adenine dinucleotide phosphate <=> 5,10-Methenyltetrahydrofolate + Nicotinamide adenine dinucleotide phosphate - reduced  (mitochondria)
   Genes: 5567414

52. Tetrahydrofolate aminomethyltransferase  mitochondrial, EC 2.1.2.10
   H2O + 5,10-Methenyltetrahydrofolate => 5-Formyltetrahydrofolate + H+  (mitochondria)
   Genes: 5573084

53. 5 formethyltetrahydrofolate cyclo ligase  mitochondrial, EC 6.3.3.2
   5-Formyltetrahydrofolate + ATP => ADP + 5,10-Methenyltetrahydrofolate + Phosphate  (mitochondria)
   Genes: 5573715

54. Folate reductase, EC 1.5.1.3
   Folate + Nicotinamide adenine dinucleotide phosphate - reduced => 7,8-Dihydrofolate + Nicotinamide adenine dinucleotide phosphate  (cytosol)
   Genes: 5569117

55. Dihydrofolate:NAD+ oxidoreductase Folate biosynthesis EC:1.5.1.3
   7,8-Dihydrofolate + Nicotinamide adenine dinucleotide <=> Folate + Nicotinamide adenine dinucleotide - reduced  (cytosol)
   Genes: 5569117

Genes: 5576932, 110673980, 5567414, 5573776, 5569117, 5573084, 5573715, 5575933, 5575931, 5575285, 110678056, 5569213, 5565520

Subsystem: Folate Metabolism